One subsystem of Path2Models BMID000000141042, a genome-scale metabolic model of Pseudomonas fluorescens F113: 3 reactions and 3 genes.
The model assigns no subsystems; reactions are grouped by the KEGG pathway of their KEGG reaction, so a group may be only a fragment of its pathway. Arrows are two-way because the pipeline did not curate directions.

1. dTDPglucose 4,6-hydro-lyase, EC 4.2.1.46
   H2O + dTDP-4-dehydro-6-deoxy-alpha-D-glucose ⇌ dTDP-alpha-D-glucose  (intracellular)
   Genes: PSF113_0309 or MetaCyc_GJXA_2867_MONOMER
   KEGG R06513

2. R06634
   pyridoxamine 5'-phosphate(1-) + 3,5-Dihydroxyphenylglyoxylate ⇌ pyridoxal 5'-phosphate + 3,5-Dihydroxy-phenylglycine  (intracellular)
   Genes: PSF113_4198
   KEGG R06634

3. R06626
   L-4-hydroxyphenylglycine + 3-(4-hydroxyphenyl)pyruvate ⇌ 4-hydroxyphenylglyoxylate + L-tyrosine zwitterion  (intracellular)
   Genes: PSF113_4198
   KEGG R06626

Genes: PSF113_0309, MetaCyc_GJXA_2867_MONOMER, PSF113_4198

Subsystem: Biosynthesis of vancomycin group antibiotics